# Metabolic pathways - Actinobacillus suis H91-0380 (part 7 of 7)
KEGG pathway asi01100
Organism: Actinobacillus suis H91-0380 (Prokaryotes > Bacteria > other Gammaproteobacteria > Actinobacillus)
Genes are placed on KEGG's reference pathway by orthology. The organism may not use every step.

## Further reactions
- N-Acetyl-D-glucosamine 6-phosphate <=> D-Glucosamine 6-phosphate. N-Acetyl-D-glucosamine 6-phosphate + H2O <=> D-Glucosamine 6-phosphate + Acetate (R02059, EC 3.5.1.25). Catalysed by N-acetylglucosamine-6-phosphate deacetylase: nagA (ASU2_09850).
- N-Acetyl-D-glucosamine 6-phosphate <=> N-Acetyl-D-mannosamine 6-phosphate (R02087, EC 5.1.3.9). Catalysed by N-acylglucosamine-6-phosphate 2-epimerase: ASU2_09830.
- N-Acetyl-D-glucosamine 6-phosphate <=> N-Acetylmuramic acid 6-phosphate. (R)-Lactate + N-Acetyl-D-glucosamine 6-phosphate <=> N-Acetylmuramic acid 6-phosphate + H2O (R08555, EC 4.2.1.126). Catalysed by N-acetylmuramic acid 6-phosphate etherase: murQ (ASU2_10210).
- Lactosylceramide <=> Globotriaosylceramide. H2O + Globotriaosylceramide <=> D-Galactose + Lactosylceramide (R05961, EC 3.2.1.22). Catalysed by alpha-galactosidase: ASU2_05640.
- Globotriaosylceramide <=> Globoside. H2O + Globoside <=> N-Acetyl-D-galactosamine + Globotriaosylceramide (R05963, EC 3.2.1.52). Catalysed by hexosaminidase: ASU2_05800.
- GM3 <=> GM2. GM2 + H2O <=> GM3 + N-Acetyl-D-galactosamine (R06004, EC 3.2.1.52). Catalysed by hexosaminidase: ASU2_05800.
- CDP-diacylglycerol <=> Phosphatidylglycerophosphate. CDP-diacylglycerol + sn-Glycerol 3-phosphate <=> CMP + Phosphatidylglycerophosphate (R01801, EC 2.7.8.5). Catalysed by CDP-diacylglycerol---glycerol-3-phosphate 3-phosphatidyltransferase: ASU2_01395.
- Phosphatidylglycerophosphate <=> Phosphatidylglycerol. Phosphatidylglycerophosphate + H2O <=> Phosphatidylglycerol + Orthophosphate (R02029, EC 3.1.3.27). Catalysed by phosphatidylglycerophosphatase A: ASU2_06100; phosphatidylglycerophosphatase B: ASU2_02450.
- D-Glucose 6-phosphate <=> D-Fructose 6-phosphate (R00771, EC 5.3.1.9). Catalysed by glucose-6-phosphate isomerase: pgi.
- Lactosylceramide <=> Glucosylceramide. Lactosylceramide + H2O <=> Glucosylceramide + D-Galactose (R03355, EC 3.2.1.23). Catalysed by beta-galactosidase: ASU2_01575.
- Lactosylceramide sulfate <=> Gangliotriaosylceramide-II3 sulfate. Gangliotriaosylceramide-II3 sulfate + H2O <=> Lactosylceramide sulfate + N-Acetyl-D-galactosamine (R12963, EC 3.2.1.52). Catalysed by hexosaminidase: ASU2_05800.
- Cys-Gly <=> Glycine + L-Cysteine. Cys-Gly + H2O <=> L-Cysteine + Glycine (R00899, EC 3.4.11.1, 3.4.11.2, 3.4.11.23, 3.4.13.-). Catalysed by leucyl aminopeptidase: ASU2_05825; aminopeptidase N: pepN (ASU2_07270); dipeptidase D: ASU2_01310; PepB aminopeptidase: ASU2_05055.
- Glutathione <=> R-S-Glutathione. RX + Glutathione <=> Halide + R-S-Glutathione (R03522, EC 2.5.1.18). Catalysed by glutathione S-transferase: ASU2_07755, ASU2_10060.
- R-S-Cysteinylglycine <=> S-Substituted L-cysteine. R-S-Cysteinylglycine + H2O <=> S-Substituted L-cysteine + Glycine (R04951, EC 3.4.11.1, 3.4.11.2, 3.4.11.23, 3.4.13.-). Catalysed by leucyl aminopeptidase: ASU2_05825; aminopeptidase N: pepN; dipeptidase D: ASU2_01310; PepB aminopeptidase: ASU2_05055.
- Glutathione disulfide <=> Glutathione. 2 Glutathione + NADP+ <=> Glutathione disulfide + NADPH + H+ (R00115, EC 1.8.1.7). Catalysed by glutathione reductase (NADPH): ASU2_00610.
- Glutathione disulfide <=> Glutathione. 2 Glutathione + ROOH <=> Glutathione disulfide + H2O + ROH (R12578, EC 1.11.1.27). Catalysed by glutathione-dependent peroxiredoxin: ASU2_10790.
- Pyridoxal <=> Pyridoxal phosphate. Pyridoxal phosphate + H2O <=> Pyridoxal + Orthophosphate (R00173, EC 3.1.3.74). Catalysed by pyridoxal phosphatase: ASU2_03010; sugar-phosphatase / pyridoxal phosphatase: ASU2_05200.
- (R,R)-Tartaric acid <=> Oxaloacetate. (R,R)-Tartaric acid <=> Oxaloacetate + H2O (R00339, EC 4.2.1.32). Catalysed by L(+)-tartrate dehydratase alpha subunit: ASU2_10910; L(+)-tartrate dehydratase beta subunit: ASU2_10905.
- L-Asparagine <=> L-Aspartate. ATP + L-Aspartate + Ammonia <=> AMP + Diphosphate + L-Asparagine (R00483, EC 6.3.1.1). Catalysed by aspartate--ammonia ligase: ASU2_08165.
- L-Asparagine <=> L-Aspartate. L-Asparagine + H2O <=> L-Aspartate + Ammonia (R00485, EC 3.5.1.1). Catalysed by L-asparaginase: ASU2_03750, ansB (ASU2_06450).
- ITP <=> IMP. ITP + H2O <=> IMP + Diphosphate (R00720, EC 3.6.1.66). Catalysed by XTP/dITP diphosphohydrolase: ASU2_03025; nucleoside triphosphate diphosphatase: ASU2_03915.
- ITP <=> IDP. ATP + IDP <=> ADP + ITP (R00722, EC 2.7.4.6). Catalysed by nucleoside-diphosphate kinase: ndk.
- Ethanol <=> Acetaldehyde. Ethanol + NADP+ <=> Acetaldehyde + NADPH + H+ (R00746, EC 1.1.1.2). Catalysed by alcohol dehydrogenase (NADP+): ASU2_08765.
- Ethanol <=> Acetaldehyde. Ethanol + NAD+ <=> Acetaldehyde + NADH + H+ (R00754, EC 1.1.1.1). Catalysed by S-(hydroxymethyl)glutathione dehydrogenase / alcohol dehydrogenase: ASU2_10855; acetaldehyde dehydrogenase / alcohol dehydrogenase: ASU2_01515; alcohol dehydrogenase, propanol-preferring: ASU2_07405.
- D-Ribose <=> D-Ribose 5-phosphate. ATP + D-Ribose <=> ADP + D-Ribose 5-phosphate (R01051, EC 2.7.1.15). Catalysed by ribokinase: ASU2_09235.
- ADP-ribose <=> D-Ribose 5-phosphate. ADP-ribose + H2O <=> AMP + D-Ribose 5-phosphate (R01054, EC 3.6.1.13, 3.6.1.-). Catalysed by ADP-ribose diphosphatase: nudF (ASU2_07470); ADP compounds hydrolase: nudE (ASU2_00140).
- Butanal <=> Butanoyl-CoA. Butanal + CoA + NAD+ <=> Butanoyl-CoA + NADH + H+ (R01172, EC 1.2.1.10). Catalysed by acetaldehyde dehydrogenase / alcohol dehydrogenase: ASU2_01515.
- Acyl-[acyl-carrier protein] <=> trans-2,3-Dehydroacyl-[acyl-carrier protein]. Acyl-[acyl-carrier protein] + NADP+ <=> trans-2,3-Dehydroacyl-[acyl-carrier protein] + NADPH + H+ (R01404, EC 1.3.1.10). Catalysed by enoyl-[acyl-carrier protein] reductase I: ASU2_03305.
- 1,4-beta-D-Xylan <=> D-Xylose. D-Xylose + 1,4-beta-D-Xylan <=> 1,4-beta-D-Xylan + H2O (R01433, EC 3.2.1.37). Catalysed by xylan 1,4-beta-xylosidase: ASU2_08105.
- D-Xylose <=> D-Xylulose (R01432, EC 5.3.1.5). Catalysed by xylose isomerase: ASU2_08080.
- Deoxycytidine <=> dCMP. dCMP + H2O <=> Deoxycytidine + Orthophosphate (R01664, EC 3.1.3.5, 3.1.3.-). Catalysed by 5'/3'-nucleotidase: surE; pyrimidine 5'-nucleotidase: ASU2_06465; 5'-nucleotidase / UDP-sugar diphosphatase: ushA.
- Pyridoxal <=> Pyridoxamine. Pyridoxamine + H2O + Oxygen <=> Pyridoxal + Ammonia + Hydrogen peroxide (R01710, EC 1.4.3.5). Catalysed by pyridoxamine 5'-phosphate oxidase: ASU2_11145.
- Pyridoxal <=> Pyridoxine. Pyridoxine + Oxygen <=> Pyridoxal + Hydrogen peroxide (R01711, EC 1.4.3.5). Catalysed by pyridoxamine 5'-phosphate oxidase: ASU2_11145.
- (R)-S-Lactoylglutathione <=> (R)-Lactate. (R)-S-Lactoylglutathione + H2O <=> Glutathione + (R)-Lactate (R01736, EC 3.1.2.6). Catalysed by hydroxyacylglutathione hydrolase: ASU2_02440, ASU2_06510.
- O-Acetyl-L-homoserine <=> L-Homoserine. Acetyl-CoA + L-Homoserine <=> CoA + O-Acetyl-L-homoserine (R01776, EC 2.3.1.31). Catalysed by homoserine O-acetyltransferase/O-succinyltransferase: metX.
- O-Acetyl-L-homoserine <=> L-Homocysteine. O-Acetyl-L-homoserine + Thiosulfate + Thioredoxin + H+ <=> L-Homocysteine + Sulfite + Thioredoxin disulfide + Acetate (R02026). Catalysed by cystathionine gamma-synthase: ASU2_03640.
- Imidazole-4-acetaldehyde <=> Imidazole-4-acetate. Imidazole-4-acetaldehyde + NAD+ + H2O <=> Imidazole-4-acetate + NADH + H+ (R04065, EC 1.2.1.3). Catalysed by aldehyde dehydrogenase (NAD+): ASU2_07695, ASU2_11155.
- Mannitol <=> D-Mannitol 1-phosphate. D-Mannitol 1-phosphate + H2O <=> Mannitol + Orthophosphate (R02167, EC 3.1.3.22). Catalysed by mannitol-1-/sugar-/sorbitol-6-/2-deoxyglucose-6-phosphatase: ASU2_00760.
- Nicotinamide-beta-riboside <=> Nicotinamide. Nicotinamide-beta-riboside + Orthophosphate <=> Nicotinamide + alpha-D-Ribose 1-phosphate (R02294, EC 2.4.2.1). Catalysed by purine-nucleoside phosphorylase: deoD.
- Nicotinamide-beta-riboside <=> Nicotinamide D-ribonucleotide. Nicotinamide D-ribonucleotide + H2O <=> Nicotinamide-beta-riboside + Orthophosphate (R02323, EC 3.1.3.5). Catalysed by 5'/3'-nucleotidase: surE; 5'-nucleotidase / UDP-sugar diphosphatase: ushA.
- Nicotinamide D-ribonucleotide <=> NAD+. NAD+ + H2O <=> AMP + Nicotinamide D-ribonucleotide (R00103, EC 3.6.1.22, 3.6.1.9). Catalysed by NAD+ diphosphatase: nudC; nucleoside triphosphate diphosphatase: ASU2_03915.
- Nicotinamide D-ribonucleotide <=> NAD+. ATP + Nicotinamide D-ribonucleotide <=> Diphosphate + NAD+ (R00137, EC 2.7.7.1). Catalysed by HTH-type transcriptional regulator, transcriptional repressor of NAD biosynthesis genes: ASU2_06955.
- Nicotinamide D-ribonucleotide <=> Nicotinamide. Nicotinamide D-ribonucleotide + Diphosphate <=> Nicotinamide + 5-Phospho-alpha-D-ribose 1-diphosphate (R01271, EC 2.4.2.12). Catalysed by nicotinamide phosphoribosyltransferase: ASU2_03815.
- Nicotinamide-beta-riboside <=> Nicotinamide D-ribonucleotide. ATP + Nicotinamide-beta-riboside <=> ADP + Nicotinamide D-ribonucleotide (R02324, EC 2.7.1.22). Catalysed by HTH-type transcriptional regulator, transcriptional repressor of NAD biosynthesis genes: ASU2_06955.
- Deoxycytidine <=> Deoxyuridine. Deoxycytidine + H2O <=> Deoxyuridine + Ammonia (R02485, EC 3.5.4.5). Catalysed by cytidine deaminase: ASU2_00105.
- Deoxyuridine <=> dUMP. ATP + Deoxyuridine <=> ADP + dUMP (R02099, EC 2.7.1.21). Catalysed by thymidine kinase: ASU2_03945.
- Deoxyuridine <=> dUMP. dUMP + H2O <=> Deoxyuridine + Orthophosphate (R02102, EC 3.1.3.5, 3.1.3.-). Catalysed by 5'/3'-nucleotidase: surE; pyrimidine 5'-nucleotidase: ASU2_06465; 5'-nucleotidase / UDP-sugar diphosphatase: ushA.
- Deoxyuridine <=> Uracil. Deoxyuridine + Orthophosphate <=> Uracil + 2-Deoxy-D-ribose 1-phosphate (R02484, EC 2.4.2.3, 2.4.2.1). Catalysed by uridine phosphorylase: ASU2_08155; purine-nucleoside phosphorylase: deoD.
- (R)-S-Lactoylglutathione <=> Methylglyoxal. (R)-S-Lactoylglutathione <=> Glutathione + Methylglyoxal (R02530, EC 4.4.1.5). Catalysed by lactoylglutathione lyase: ASU2_01030.
- beta-D-Fructose 6-phosphate <=> alpha-D-Glucose 6-phosphate. alpha-D-Glucose 6-phosphate <=> beta-D-Fructose 6-phosphate (R02740, EC 5.3.1.9). Catalysed by glucose-6-phosphate isomerase: pgi.
- 2-Deoxy-D-ribose 5-phosphate <=> D-Glyceraldehyde 3-phosphate. 2-Deoxy-D-ribose 5-phosphate <=> D-Glyceraldehyde 3-phosphate + Acetaldehyde (R01066, EC 4.1.2.4). Catalysed by deoxyribose-phosphate aldolase: ASU2_01240.
- 2-Deoxy-D-ribose 5-phosphate <=> Deoxyribose. 2-Deoxy-D-ribose 5-phosphate + ADP <=> Deoxyribose + ATP (R02750, EC 2.7.1.15). Catalysed by ribokinase: ASU2_09235.
- 3-Oxoacyl-[acyl-carrier protein] <=> (3R)-3-Hydroxyacyl-[acyl-carrier protein]. (3R)-3-Hydroxyacyl-[acyl-carrier protein] + NADP+ <=> 3-Oxoacyl-[acyl-carrier protein] + NADPH + H+ (R02767, EC 1.1.1.100). Catalysed by 3-oxoacyl-[acyl-carrier protein] reductase: fabG.
- (3R)-3-Hydroxyacyl-[acyl-carrier protein] <=> trans-2,3-Dehydroacyl-[acyl-carrier protein]. (3R)-3-Hydroxyacyl-[acyl-carrier protein] <=> trans-2,3-Dehydroacyl-[acyl-carrier protein] + H2O (R10208, EC 4.2.1.59). Catalysed by 3-hydroxyacyl-[acyl-carrier protein] dehydratase / trans-2-decenoyl-[acyl-carrier protein] isomerase: ASU2_08030; 3-hydroxyacyl-[acyl-carrier-protein] dehydratase: fabZ.
- UDP-N-acetylmuramoyl-L-alanine <=> UDP-N-acetylmuramoyl-L-alanyl-D-glutamate. ATP + UDP-N-acetylmuramoyl-L-alanine + D-Glutamate <=> ADP + Orthophosphate + UDP-N-acetylmuramoyl-L-alanyl-D-glutamate (R02783, EC 6.3.2.9). Catalysed by UDP-N-acetylmuramoylalanine--D-glutamate ligase: murD (ASU2_07110).
- UDP-N-acetylmuramoyl-L-alanyl-gamma-D-glutamyl-L-lysine <=> UDPMurNAc(oyl-L-Ala-D-gamma-Glu-L-Lys-D-Ala-D-Ala). ATP + UDP-N-acetylmuramoyl-L-alanyl-gamma-D-glutamyl-L-lysine + D-Alanyl-D-alanine <=> ADP + Orthophosphate + UDPMurNAc(oyl-L-Ala-D-gamma-Glu-L-Lys-D-Ala-D-Ala) (R04573, EC 6.3.2.10). Catalysed by UDP-N-acetylmuramoyl-tripeptide--D-alanyl-D-alanine ligase: ASU2_07120.
- UDPMurNAc(oyl-L-Ala-D-gamma-Glu-L-Lys-D-Ala-D-Ala) <=> MurAc(oyl-L-Ala-D-gamma-Glu-L-Lys-D-Ala-D-Ala)-diphospho-undecaprenol. UDPMurNAc(oyl-L-Ala-D-gamma-Glu-L-Lys-D-Ala-D-Ala) + di-trans,poly-cis-Undecaprenyl phosphate <=> UMP + MurAc(oyl-L-Ala-D-gamma-Glu-L-Lys-D-Ala-D-Ala)-diphospho-undecaprenol (R05629, EC 2.7.8.13). Catalysed by phospho-N-acetylmuramoyl-pentapeptide-transferase: mraY.
- MurAc(oyl-L-Ala-D-gamma-Glu-L-Lys-D-Ala-D-Ala)-diphospho-undecaprenol <=> Undecaprenyl-diphospho-N-acetylmuramoyl-(N-acetylglucosamine)-L-alanyl-gamma-D-glutamyl-L-lysyl-D-alanyl-D-alanine. MurAc(oyl-L-Ala-D-gamma-Glu-L-Lys-D-Ala-D-Ala)-diphospho-undecaprenol + UDP-N-acetyl-alpha-D-glucosamine <=> Undecaprenyl-diphospho-N-acetylmuramoyl-(N-acetylglucosamine)-L-alanyl-gamma-D-glutamyl-L-lysyl-D-alanyl-D-alanine + UDP (R05662, EC 2.4.1.227). Catalysed by UDP-N-acetylglucosamine--N-acetylmuramyl-(pentapeptide) pyrophosphoryl-undecaprenol N-acetylglucosamine transferase: murG.
- XTP <=> Xanthosine 5'-phosphate. XTP + H2O <=> Xanthosine 5'-phosphate + Diphosphate (R02720, EC 3.6.1.66). Catalysed by XTP/dITP diphosphohydrolase: ASU2_03025.
- Pantetheine <=> Pantetheine 4'-phosphate. ATP + Pantetheine <=> ADP + Pantetheine 4'-phosphate (R02971, EC 2.7.1.33). Catalysed by type I pantothenate kinase: ASU2_08695.
- UDP-N-acetylmuramoyl-L-alanine <=> UDP-N-acetylmuramate. ATP + UDP-N-acetylmuramate + L-Alanine <=> ADP + Orthophosphate + UDP-N-acetylmuramoyl-L-alanine (R03193, EC 6.3.2.8). Catalysed by UDP-N-acetylmuramate--alanine ligase: murC (ASU2_07095).
- O-Acetyl-L-homoserine <=> L-Cystathionine. O-Acetyl-L-homoserine + L-Cysteine <=> L-Cystathionine + Acetate (R03217, EC 2.5.1.48). Catalysed by cystathionine gamma-synthase: ASU2_03640.
- 4-Trimethylammoniobutanal <=> 4-Trimethylammoniobutanoate. 4-Trimethylammoniobutanal + NAD+ + H2O <=> 4-Trimethylammoniobutanoate + NADH + H+ (R03283, EC 1.2.1.3). Catalysed by aldehyde dehydrogenase (NAD+): ASU2_07695, ASU2_11155.
- 3-Hydroxyphenylacetate <=> 3,4-Dihydroxyphenylacetate. 3-Hydroxyphenylacetate + Oxygen + NADH + H+ <=> 3,4-Dihydroxyphenylacetate + NAD+ + H2O (R03299, EC 1.14.14.9). Catalysed by flavin reductase (NADH): ASU2_11060.
- 2',3'-Cyclic AMP <=> 3'-AMP. 2',3'-Cyclic AMP + H2O <=> 3'-AMP (R03537, EC 3.1.4.16). Catalysed by 2',3'-cyclic-nucleotide 2'-phosphodiesterase / 3'-nucleotidase: cpdB (ASU2_03820), ASU2_09800.
- 3'-AMP <=> Adenosine. 3'-AMP + H2O <=> Adenosine + Orthophosphate (R01562, EC 3.1.3.6). Catalysed by 2',3'-cyclic-nucleotide 2'-phosphodiesterase / 3'-nucleotidase: cpdB, ASU2_09800; 5'/3'-nucleotidase: surE.
- 2',3'-Cyclic UMP <=> 3'-UMP. 2',3'-Cyclic UMP + H2O <=> 3'-UMP (R03538, EC 3.1.4.16). Catalysed by 2',3'-cyclic-nucleotide 2'-phosphodiesterase / 3'-nucleotidase: cpdB, ASU2_09800.
- 3'-UMP <=> Uridine. 3'-UMP + H2O <=> Uridine + Orthophosphate (R01877, EC 3.1.3.6). Catalysed by 2',3'-cyclic-nucleotide 2'-phosphodiesterase / 3'-nucleotidase: cpdB, ASU2_09800; 5'/3'-nucleotidase: surE.
- Carbamate <=> Carbamoyl phosphate. ATP + Carbamate <=> ADP + Carbamoyl phosphate (R01395, EC 2.7.2.2). Catalysed by carbamate kinase: ASU2_07175.
- Hydrogen selenide <=> Selenophosphoric acid. ATP + Hydrogen selenide + H2O <=> AMP + Selenophosphoric acid + Orthophosphate (R03595, EC 2.7.9.3). Catalysed by selenide, water dikinase: ASU2_05355.
- Selenophosphoric acid <=> L-Selenocysteinyl-tRNA(Sec). L-Seryl-tRNA(Sec) + Selenophosphoric acid <=> L-Selenocysteinyl-tRNA(Sec) + Orthophosphate (R08219, EC 2.9.1.1). Catalysed by L-seryl-tRNA(Ser) seleniumtransferase: ASU2_08610.
- Glutaminyl-tRNA <=> L-Glutamine. ATP + L-Glutamine + tRNA(Gln) <=> AMP + Diphosphate + Glutaminyl-tRNA (R03652, EC 6.1.1.18). Catalysed by glutaminyl-tRNA synthetase: ASU2_03660.
- Phylloquinone <=> Phylloquinol. Phylloquinone + NADH + H+ <=> Phylloquinol + NAD+ (R03816, EC 1.6.5.2). Catalysed by NAD(P)H dehydrogenase (quinone): ASU2_10265.
- 2',3'-Cyclic CMP <=> 3'-CMP. 2',3'-Cyclic CMP + H2O <=> 3'-CMP (R03929, EC 3.1.4.16). Catalysed by 2',3'-cyclic-nucleotide 2'-phosphodiesterase / 3'-nucleotidase: cpdB, ASU2_09800.
- 3'-CMP <=> Cytidine. 3'-CMP + H2O <=> Cytidine + Orthophosphate (R02370, EC 3.1.3.6). Catalysed by 2',3'-cyclic-nucleotide 2'-phosphodiesterase / 3'-nucleotidase: cpdB, ASU2_09800; 5'/3'-nucleotidase: surE.
- 3-Hydroxyisovaleryl-CoA <=> 3-Methylcrotonyl-CoA. 3-Hydroxyisovaleryl-CoA <=> 3-Methylcrotonyl-CoA + H2O (R04137, EC 4.2.1.17). Catalysed by 3-hydroxyacyl-CoA dehydrogenase / enoyl-CoA hydratase / 3-hydroxybutyryl-CoA epimerase: ASU2_05250.
- Globoside <=> alpha-D-Galactosyl-(1->4)-beta-D-galactosyl-(1->4)-beta-D-glucosyl-(1<->1)-ceramide. alpha-D-Galactosyl-(1->4)-beta-D-galactosyl-(1->4)-beta-D-glucosyl-(1<->1)-ceramide + N-Acetyl-D-galactosamine <=> Globoside + H2O (R04184, EC 3.2.1.52). Catalysed by hexosaminidase: ASU2_05800.
- alpha-D-Galactosyl-(1->4)-beta-D-galactosyl-(1->4)-beta-D-glucosyl-(1<->1)-ceramide <=> Lactosylceramide. alpha-D-Galactosyl-(1->4)-beta-D-galactosyl-(1->4)-beta-D-glucosyl-(1<->1)-ceramide + H2O <=> D-Galactose + Lactosylceramide (R03618, EC 3.2.1.22). Catalysed by alpha-galactosidase: ASU2_05640.
- (2S,3S)-3-Hydroxy-2-methylbutanoyl-CoA <=> 2-Methylacetoacetyl-CoA. (2S,3S)-3-Hydroxy-2-methylbutanoyl-CoA + NAD+ <=> 2-Methylacetoacetyl-CoA + NADH + H+ (R04203, EC 1.1.1.35). Catalysed by 3-hydroxyacyl-CoA dehydrogenase / enoyl-CoA hydratase / 3-hydroxybutyryl-CoA epimerase: ASU2_05250.
- (2S,3S)-3-Hydroxy-2-methylbutanoyl-CoA <=> 2-Methylbut-2-enoyl-CoA. (2S,3S)-3-Hydroxy-2-methylbutanoyl-CoA <=> 2-Methylbut-2-enoyl-CoA + H2O (R04204, EC 4.2.1.17). Catalysed by 3-hydroxyacyl-CoA dehydrogenase / enoyl-CoA hydratase / 3-hydroxybutyryl-CoA epimerase: ASU2_05250.
- N-Acetyl-D-galactosaminyl-(N-acetylneuraminyl)-D-galactosyl-D-glucosylceramide <=> GM3. N-Acetyl-D-galactosaminyl-(N-acetylneuraminyl)-D-galactosyl-D-glucosylceramide + H2O <=> GM3 + N-Acetyl-D-galactosamine (R04586, EC 3.2.1.52). Catalysed by hexosaminidase: ASU2_05800.
- 5-Hydroxyindoleacetaldehyde <=> 5-Hydroxyindoleacetate. 5-Hydroxyindoleacetaldehyde + NAD+ + H2O <=> 5-Hydroxyindoleacetate + H+ + NADH (R04903, EC 1.2.1.3). Catalysed by aldehyde dehydrogenase (NAD+): ASU2_07695, ASU2_11155.
- L-Selenocysteine <=> L-Selenocystathionine. O-Phosphorylhomoserine + L-Selenocysteine <=> L-Selenocystathionine + Orthophosphate (R04944, EC 2.5.1.48). Catalysed by cystathionine gamma-synthase: ASU2_03640.
- L-Selenocystathionine <=> Selenohomocysteine. L-Selenocystathionine + H2O <=> Selenohomocysteine + Ammonia + Pyruvate (R04941, EC 4.4.1.13). Catalysed by cysteine-S-conjugate beta-lyase: ASU2_01725.
- Selenohomocysteine <=> L-Selenomethionine. Selenohomocysteine + 5-Methyltetrahydropteroyltri-L-glutamate <=> L-Selenomethionine + Tetrahydropteroyltri-L-glutamate (R09365, EC 2.1.1.14). Catalysed by 5-methyltetrahydropteroyltriglutamate--homocysteine methyltransferase: ASU2_00930.
- L-Selenomethionine <=> Selenomethionyl-tRNA(Met). ATP + L-Selenomethionine + tRNA(Met) <=> AMP + Diphosphate + Selenomethionyl-tRNA(Met) (R04773, EC 6.1.1.10). Catalysed by methionyl-tRNA synthetase: metG (ASU2_02245).
- L-Selenocysteine <=> L-Selenocystathionine. O-Succinyl-L-homoserine + L-Selenocysteine <=> L-Selenocystathionine + Succinate (R04946, EC 2.5.1.48). Catalysed by cystathionine gamma-synthase: ASU2_03640.
- GA2 <=> Lactosylceramide. GA2 + H2O <=> Lactosylceramide + N-Acetyl-D-galactosamine (R03492, EC 3.2.1.52). Catalysed by hexosaminidase: ASU2_05800.
- 2',3'-Cyclic GMP <=> Guanosine 3'-phosphate. 2',3'-Cyclic GMP + H2O <=> Guanosine 3'-phosphate (R05135, EC 3.1.4.16). Catalysed by 2',3'-cyclic-nucleotide 2'-phosphodiesterase / 3'-nucleotidase: cpdB, ASU2_09800.
- Guanosine 3'-phosphate <=> Guanosine. Guanosine 3'-phosphate + H2O <=> Guanosine + Orthophosphate (R02148, EC 3.1.3.6). Catalysed by 2',3'-cyclic-nucleotide 2'-phosphodiesterase / 3'-nucleotidase: cpdB, ASU2_09800; 5'/3'-nucleotidase: surE.
- trans-3-Chloroacrylic acid <=> trans-3-Chloroallyl aldehyde. trans-3-Chloroallyl aldehyde + H2O <=> trans-3-Chloroacrylic acid + 2 H+ (R05237, EC 1.2.1.3). Catalysed by aldehyde dehydrogenase (NAD+): ASU2_07695, ASU2_11155.
- trans-3-Chloroallyl aldehyde <=> trans-3-Chloro-2-propene-1-ol. trans-3-Chloro-2-propene-1-ol + NAD+ <=> trans-3-Chloroallyl aldehyde + NADH + H+ (R05233, EC 1.1.1.1). Catalysed by S-(hydroxymethyl)glutathione dehydrogenase / alcohol dehydrogenase: ASU2_10855; acetaldehyde dehydrogenase / alcohol dehydrogenase: ASU2_01515; alcohol dehydrogenase, propanol-preferring: ASU2_07405.
- cis-3-Chloroacrylic acid <=> cis-3-Chloroallyl aldehyde. cis-3-Chloroallyl aldehyde + H2O <=> cis-3-Chloroacrylic acid + 2 H+ (R05238, EC 1.2.1.3). Catalysed by aldehyde dehydrogenase (NAD+): ASU2_07695, ASU2_11155.
- cis-3-Chloroallyl aldehyde <=> cis-3-Chloro-2-propene-1-ol. cis-3-Chloro-2-propene-1-ol + NAD+ <=> cis-3-Chloroallyl aldehyde + NADH + H+ (R05234, EC 1.1.1.1). Catalysed by S-(hydroxymethyl)glutathione dehydrogenase / alcohol dehydrogenase: ASU2_10855; acetaldehyde dehydrogenase / alcohol dehydrogenase: ASU2_01515; alcohol dehydrogenase, propanol-preferring: ASU2_07405.
- Chloroacetic acid <=> Chloroacetaldehyde. Chloroacetaldehyde + NAD+ + H2O <=> Chloroacetic acid + NADH + H+ (R05286, EC 1.2.1.3). Catalysed by aldehyde dehydrogenase (NAD+): ASU2_07695, ASU2_11155.
- FADH2 <=> FAD. FADH2 + NAD+ <=> FAD + NADH + H+ (R09748, EC 1.5.1.36). Catalysed by flavin reductase (NADH): ASU2_11060.
- Reduced riboflavin <=> Riboflavin. Reduced riboflavin + NAD+ <=> Riboflavin + NADH + H+ (R09750, EC 1.5.1.36). Catalysed by flavin reductase (NADH): ASU2_11060.
- scyllo-Inositol <=> 2,4,6/3,5-Pentahydroxycyclohexanone. scyllo-Inositol + NADP+ <=> 2,4,6/3,5-Pentahydroxycyclohexanone + NADPH + H+ (R09954, EC 1.1.1.-). Catalysed by scyllo-inositol 2-dehydrogenase (NADP+): ASU2_08850.
- L-Allothreonine <=> L-2-Amino-3-oxobutanoic acid. L-Allothreonine + NADP+ <=> L-2-Amino-3-oxobutanoic acid + NADPH + H+ (R10851, EC 1.1.1.381). Catalysed by 3-hydroxy acid dehydrogenase / malonic semialdehyde reductase: ASU2_03045.
- (S)-2-Aminobutanoate <=> 2-Oxobutanoate. (S)-2-Aminobutanoate + 2-Oxoglutarate <=> 2-Oxobutanoate + L-Glutamate (R10991, EC 2.6.1.42). Catalysed by branched-chain amino acid aminotransferase: ASU2_06820.
- (S)-2-Aminobutanoate <=> gamma-L-Glutamyl-L-2-aminobutyrate. ATP + L-Glutamate + (S)-2-Aminobutanoate <=> ADP + Orthophosphate + gamma-L-Glutamyl-L-2-aminobutyrate (R10993, EC 6.3.2.2). Catalysed by glutamate---cysteine ligase: ASU2_10335.
- H. pylori KDO2-lipid IVA <=> Stearoyl-KDO2-lipid IVA. Octadecanoyl-[acyl-carrier protein] + H. pylori KDO2-lipid IVA <=> Stearoyl-KDO2-lipid IVA + Acyl-carrier protein (R12193, EC 2.3.1.-). Catalysed by Kdo2-lipid IVA lauroyltransferase/acyltransferase: ASU2_02160.
- Acyl-[acyl-carrier protein] <=> Acyl phosphate. Acyl-[acyl-carrier protein] + Orthophosphate <=> Acyl phosphate + Acyl-carrier protein (R12240, EC 2.3.1.274). Catalysed by phosphate acyltransferase: ASU2_10655.
- Acyl-[acyl-carrier protein] + Malonyl-[acyl-carrier protein] <=> 3-Oxoacyl-[acyl-carrier protein] + CO2 + Acyl-carrier protein (R02768, EC 2.3.1.179, 2.3.1.41). Catalysed by 3-oxoacyl-[acyl-carrier-protein] synthase I: ASU2_01050, ASU2_09610, ASU2_09675; 3-oxoacyl-[acyl-carrier-protein] synthase II: ASU2_09625.

## Other genes on the map
- ASU2_09320: F0F1 ATP synthase subunit A [K02108]
- ASU2_09330: F0F1 ATP synthase subunit B [K02109]
- ASU2_09325: F0F1 ATP synthase subunit C [K02110]
- ASU2_09340: F0F1 ATP synthase subunit alpha [K02111; EC 7.1.2.2, 7.2.2.1]
- ASU2_09350: F0F1 ATP synthase subunit beta [K02112; EC 7.1.2.2, 7.2.2.1]
- ASU2_09335: F0F1 ATP synthase subunit delta [K02113]
- atpC (ASU2_09355): F0F1 ATP synthase subunit epsilon [K02114]
- ASU2_09345: F0F1 ATP synthase subunit gamma [K02115]
- nagB (ASU2_09845): glucosamine-6-phosphate deaminase [K02564; EC 3.5.99.6]
- ASU2_10365: ADP-heptose:LPS heptosyl transferase I [K02841; EC 2.4.99.23]
- ASU2_10360: lipopolysaccharide heptosyltransferase II [K02843; EC 2.4.99.24]
- ASU2_08375: cytochrome c-type protein [K03532]
- torD (ASU2_08385): chaperone protein TorD [K03533]
- ASU2_07130: penicillin-binding protein 3 [K03587; EC 3.4.16.4]
- ASU2_04485: monofunctional biosynthetic peptidoglycan transglycosylase [K03814; EC 2.4.99.28]
- ASU2_00470: NADH dehydrogenase [K03885; EC 1.6.5.9]
- ASU2_08250: penicillin-binding protein 1B [K05365; EC 2.4.99.28, 3.4.16.4]
- ASU2_06140: penicillin-binding protein 1A [K05366; EC 2.4.99.28, 3.4.16.4]
- ASU2_09185: penicillin-binding protein 2 [K05515; EC 3.4.16.4]
- ASU2_09170: D-alanyl-D-alanine carboxypeptidase [K07258; EC 3.4.16.4]
- ASU2_01905: D-alanyl-D-alanine carboxypeptidase/endopeptidase [K07259; EC 3.4.16.4, 3.4.21.-]
- ASU2_03615: cytochrome c-type protein TorY [K07821]

## Modules complete in this genome
- Valine/isoleucine biosynthesis, pyruvate => valine / 2-oxobutanoate => isoleucine (M00019)
- Serine biosynthesis, glycerate-3P => serine (M00020)
- Cysteine biosynthesis, serine => cysteine (M00021)
- Shikimate pathway, phosphoenolpyruvate + erythrose-4P => chorismate (M00022)
- Tryptophan biosynthesis, chorismate => tryptophan (M00023)
- Tetrahydrofolate biosynthesis, GTP => THF (M00126)
- Fumarate reductase, prokaryotes (M00150)
- Histidine biosynthesis, PRPP => histidine (M00026)
- Ornithine biosynthesis, glutamate => ornithine (M00028)
- De novo purine biosynthesis, PRPP + glutamine => IMP (M00048)
- Adenine ribonucleotide biosynthesis, IMP => ADP,ATP (M00049)
- Guanine ribonucleotide biosynthesis, IMP => GDP,GTP (M00050)
- Pyrimidine ribonucleotide biosynthesis, UMP => UDP/UTP,CDP/CTP (M00052)
- Deoxyribonucleotide biosynthesis, ADP/GDP/CDP/UDP => dATP/dGTP/dCTP/dUTP (M00053)
- beta-Oxidation, acyl-CoA synthesis (M00086)
- KDO2-lipid A biosynthesis, Raetz pathway, LpxL-LpxM type (M00060)
- CMP-KDO biosynthesis, ribulose-5P => CMP-KDO (M00063)
- ADP-LDmanHep biosynthesis, sedoheptulose-7P => ADP-LDmanHep (M00064)
- C1-unit interconversion, prokaryotes (M00140)
- Citrate cycle, second carbon oxidation, 2-oxoglutarate => oxaloacetate (M00011)
- Glycolysis, core module involving three-carbon compounds (M00002)
- Gluconeogenesis, oxaloacetate => fructose-6P (M00003)
- Pentose phosphate pathway (Pentose phosphate cycle) (M00004)
- PRPP biosynthesis, ribose-5P => PRPP (M00005)
- Pentose phosphate pathway, oxidative phase, glucose-6P => ribulose-5P (M00006)
- Menaquinone biosynthesis, chorismate (+ polyprenyl-PP) => menaquinol (M00116)
- Ubiquinone biosynthesis, prokaryotes, chorismate (+ polyprenyl-PP) => ubiquinol (M00117)
- Pentose phosphate pathway, non-oxidative phase, fructose-6P => ribose-5P (M00007)
- Proline biosynthesis, glutamate => proline (M00015)
- Lysine biosynthesis, succinyl-DAP pathway, aspartate => lysine (M00016)
- Methionine biosynthesis, aspartate => homoserine => methionine (M00017)
- Threonine biosynthesis, aspartate => homoserine => threonine (M00018)
- Coenzyme A biosynthesis, pantothenate => CoA (M00120)
- Heme biosynthesis, plants and bacteria, glutamate => heme (M00121)
- Biotin biosynthesis, pimeloyl-ACP/CoA => biotin (M00123)
- Ascorbate degradation, ascorbate => D-xylulose-5P (M00550)
- Galactose degradation, Leloir pathway, galactose => alpha-D-glucose-1P (M00632)
- UDP-Gal biosynthesis, Gal => UDP-Gal (M00554)
- Isoleucine biosynthesis, threonine => 2-oxobutanoate => isoleucine (M00570)
- Pimeloyl-ACP biosynthesis, BioC-BioH pathway, malonyl-ACP => pimeloyl-ACP (M00572)
- F-type ATPase, prokaryotes and chloroplasts (M00157)
- Phosphate acetyltransferase-acetate kinase pathway, acetyl-CoA => acetate (M00579)
- Leucine biosynthesis, 2-oxoisovalerate => 2-oxoisocaproate (M00432)
- Fatty acid biosynthesis, initiation (M00082)
- Fatty acid biosynthesis, elongation (M00083)
- CAM (Crassulacean acid metabolism), dark (M00168)
- Pyruvate oxidation, pyruvate => acetyl-CoA (M00307)
- Phosphatidylethanolamine (PE) biosynthesis, PA => PS => PE (M00093)
- Arginine biosynthesis, ornithine => arginine (M00844)
- Siroheme biosynthesis, glutamyl-tRNA => siroheme (M00846)
- Glycogen biosynthesis, glucose-1P => glycogen/starch (M00854)
- Lipoic acid biosynthesis, plants and bacteria, octanoyl-ACP => dihydrolipoyl-E2/H (M00881)
- Molybdenum cofactor biosynthesis, GTP => molybdenum cofactor (M00880)
- Pyrimidine deoxyribonucleotide biosynthesis, UDP => dTTP (M00938)
- CMP-Neu5Ac biosynthesis, bacteria, UDP-GlcNAc => CMP-Neu5Ac (M00922)
- Proline degradation, proline => glutamate (M00970)
- UDP-GlcNAc biosynthesis, prokaryotes, Fru-6P => UDP-GlcNAc (M00909)
- Pyridoxal phosphate biosynthesis, R5P + glyceraldehyde-3P + glutamine => pyridoxal-P (M00916)
- Thiamine salvage pathway, HMP/HET => TMP (M00899)
- UDP-MurNAc biosynthesis, Fru-6P => UDP-MurNAc (M00995)
- PreQ1 biosynthesis, GTP => 7-Aminomethyl-7-deazaguanine (M00988)
- UDP-ManNAcA biosynthesis, UDP-GlcNAc => UDP-ManNAcA (M01014)
- dTDP-D-Fuc4NAc biosynthesis, Glc-1P => dTDP-D-Fuc4NAc (M01025)

## Related pathways
- Glycolysis / Gluconeogenesis; Citrate cycle (TCA cycle); Pentose phosphate pathway; Pentose and glucuronate interconversions; Fructose and mannose metabolism; Galactose metabolism; Ascorbate and aldarate metabolism; Fatty acid biosynthesis; Fatty acid degradation; Ubiquinone and other terpenoid-quinone biosynthesis; Oxidative phosphorylation; Arginine biosynthesis; Purine metabolism; Pyrimidine metabolism; Alanine, aspartate and glutamate metabolism; Glycine, serine and threonine metabolism; Monobactam biosynthesis; Cysteine and methionine metabolism; Valine, leucine and isoleucine degradation; Valine, leucine and isoleucine biosynthesis; Lysine biosynthesis; Lysine degradation; Arginine and proline metabolism; Carbapenem biosynthesis; Histidine metabolism; Tyrosine metabolism; Phenylalanine metabolism; Benzoate degradation; Tryptophan metabolism; Phenylalanine, tyrosine and tryptophan biosynthesis; Novobiocin biosynthesis; beta-Alanine metabolism; Taurine and hypotaurine metabolism; Selenocompound metabolism; Cyanoamino acid metabolism; D-Amino acid metabolism; Glutathione metabolism; Starch and sucrose metabolism; Other glycan degradation; Amino sugar and nucleotide sugar metabolism; Streptomycin biosynthesis; Polyketide sugar unit biosynthesis; Acarbose and validamycin biosynthesis; Lipopolysaccharide biosynthesis; O-Antigen nucleotide sugar biosynthesis; O-Antigen repeat unit biosynthesis; Exopolysaccharide biosynthesis; Peptidoglycan biosynthesis; Teichoic acid biosynthesis; Glycerolipid metabolism; Inositol phosphate metabolism; Glycerophospholipid metabolism; alpha-Linolenic acid metabolism; Sphingolipid metabolism; Pyruvate metabolism; Chloroalkane and chloroalkene degradation; Naphthalene degradation; Aminobenzoate degradation; Glyoxylate and dicarboxylate metabolism; Propanoate metabolism; Butanoate metabolism; C5-Branched dibasic acid metabolism; One carbon pool by folate; Methane metabolism; Carbon fixation by Calvin cycle; Other carbon fixation pathways; Thiamine metabolism; Riboflavin metabolism; Vitamin B6 metabolism; Nicotinate and nicotinamide metabolism; Pantothenate and CoA biosynthesis; Biotin metabolism; Lipoic acid metabolism; Folate biosynthesis; Porphyrin metabolism; Terpenoid backbone biosynthesis; Pinene, camphor and geraniol degradation; Nitrogen metabolism; Sulfur metabolism; Caprolactam degradation; Biosynthesis of various plant secondary metabolites
